# Cardiolipin Biosynthesis CL(a-13:0/i-24:0/i-18:0/18:2(9Z,11Z)) (SMP0049015, PW049923)

Organism: Homo sapiens
Category: Disease

## Summary
Cardiolipin (CL) is an important component of the inner mitochondrial membrane where it constitutes about 20% of the total lipid composition. It is essential for the optimal function of numerous enzymes that are involved in mitochondrial energy metabolism. (Wikipedia) Cardiolipin biosynthesis occurs mainly in the mitochondria, but there also exists an alternative synthesis route for CDP-diacylglycerol that takes place in the endoplasmic reticulum. This second route may supplement this pathway. All membrane-localized enzymes are coloured dark green in the image. First, dihydroxyacetone phosphate (or glycerone phosphate) from glycolysis is used by the cytosolic enzyme glycerol-3-phosphate dehydrogenase [NAD(+)] to synthesize sn-glycerol 3-phosphate. Second, the mitochondrial outer membrane enzyme glycerol-3-phosphate acyltransferase esterifies an acyl-group to the sn-1 position of sn-glycerol 3-phosphate to form 1-acyl-sn-glycerol 3-phosphate (lysophosphatidic acid or LPA). Third, the enzyme 1-acyl-sn-glycerol-3-phosphate acyltransferase converts LPA into phosphatidic acid (PA or 1,2-diacyl-sn-glycerol 3-phosphate) by esterifying an acyl-group to the sn-2 position of the glycerol backbone. PA is then transferred to the inner mitochondrial membrane to continue cardiolipin synthesis. Fourth, magnesium-dependent phosphatidate cytidylyltransferase catalyzes the conversion of PA into CDP-diacylglycerol. Fifth, CDP-diacylglycerol--glycerol-3-phosphate 3-phosphatidyltransferase synthesizes phosphatidylglycerophosphate (PGP). Sixth, phosphatidylglycerophosphatase and protein-tyrosine phosphatase dephosphorylates PGP to form phosphatidylglycerol (PG). Last, cardiolipin synthase catalyzes the synthesis of cardiolipin by transferring a phosphatidyl group from a second CDP-diacylglycerol to PG. It requires a divalent metal cation cofactor. Newly synthesized cardiolipins undergo remodeling, a process carried out by the enzyme tafazzin. A mutated tafazzin gene disrupts this post-synthetic remodeling and causes Barth syndrome (BTHS), an X-linked human disease (PMID: 16973164). BTHS patients seem to lack acyl specificity and consequently, many potential cardiolipin species can exist (PMID: 16226238).

## Reactions and transport
1. NADH + Dihydroxyacetone phosphate + Hydrogen Ion => NAD + Glycerol 3-phosphate; catalyst: Glycerol-3-phosphate dehydrogenase [NAD(+)], cytoplasmic (GPD1)
2. Anteisotridecanoyl-CoA + Glycerol 3-phosphate => Coenzyme A + LPA(a-13:0/0:0); catalyst: Glycerol-3-phosphate acyltransferase 1, mitochondrial (GPAM)
3. Isotetracosanoyl-CoA + LPA(a-13:0/0:0) => Coenzyme A + PA(a-13:0/i-24:0); catalyst: 1-acyl-sn-glycerol-3-phosphate acyltransferase epsilon (AGPAT5)
4. PA(a-13:0/i-24:0) + Cytidine triphosphate => CDP-DG(a-13:0/i-24:0) + Pyrophosphate; catalyst: Phosphatidate cytidylyltransferase 2 (CDS2); EC 2.7.7.41
5. CDP-DG(a-13:0/i-24:0) + Glycerol 3-phosphate => Cytidine monophosphate + PGP(a-13:0/i-24:0); catalyst: CDP-diacylglycerol--glycerol-3-phosphate 3-phosphatidyltransferase, mitochondrial (PGS1); EC 2.7.8.5
6. Water + PGP(a-13:0/i-24:0) => PG(a-13:0/i-24:0) + Phosphate; catalyst: Phosphatidylglycerophosphatase and protein-tyrosine phosphatase 1 (PTPMT1)
7. PG(a-13:0/i-24:0) + CDP-DG(i-18:0/18:2(9Z,11Z)) => Cytidine monophosphate + CL(a-13:0/i-24:0/i-18:0/18:2(9Z,11Z)); catalyst: Cardiolipin synthase (CRLS1)

## Linked pathways
Glycolysis via Dihydroxyacetone phosphate

## Proteins
Phosphatidate cytidylyltransferase 2 (CDS2, O95674); Cardiolipin synthase (CRLS1, Q9UJA2); CDP-diacylglycerol--glycerol-3-phosphate 3-phosphatidyltransferase, mitochondrial (PGS1, Q32NB8); Glycerol-3-phosphate acyltransferase 1, mitochondrial (GPAM, Q9HCL2); Glycerol-3-phosphate dehydrogenase [NAD(+)], cytoplasmic (GPD1, P21695); Phosphatidylglycerophosphatase and protein-tyrosine phosphatase 1 (PTPMT1, Q8WUK0); 1-acyl-sn-glycerol-3-phosphate acyltransferase epsilon (AGPAT5, Q9NUQ2)

## Metabolites
Anteisotridecanoyl-CoA; CDP-DG(a-13:0/i-24:0); CDP-DG(i-18:0/18:2(9Z,11Z)); CL(a-13:0/i-24:0/i-18:0/18:2(9Z,11Z)); Coenzyme A; Cytidine monophosphate; Cytidine triphosphate; Dihydroxyacetone phosphate; Glycerol 3-phosphate; Hydrogen Ion; Isotetracosanoyl-CoA; LPA(a-13:0/0:0); NAD; NADH; PA(a-13:0/i-24:0); PG(a-13:0/i-24:0); PGP(a-13:0/i-24:0); Phosphate; Pyrophosphate; Water

## References
PMID 16678169, PMID 21173190, PMID 22409430, PMID 18238778, PMID 16460752, PMID 24549054, PMID 7772607, PMID 14702039, PMID 17974005